Fatty acid synthesis in Bacillus subtilis subsp. subtilis str. 168
Subsystem of PheL2_transposed_filled_constrained (YahyaFarooqi/AntiGEM), a genome-scale metabolic model of Bacillus subtilis subsp. subtilis str. 168. It holds 7 reactions and 9 genes.
The model file names no subsystems; reactions are grouped by the subsystem or pathway that their identifiers have in BiGG, VMH, KEGG or MetaCyc, so a group may be only a fragment of its pathway.

- 14 H+ + Isobutyryl-CoA + 5 Malonyl CoA + 10 NADPH => 5 CO2 + 6 CoA + Fatty acid (Iso-C14:0) + 4 H2O + 10 NADP+ in the cytosol. B-ketoacyl synthetase (Iso-C14:0) (EC 2.3.1.41), encoded by (fabD and fabF and fabG and fabHA and fabI and ycsD) or (fabD and fabF and fabG and fabHB and fabL and fabZ).
- Acetyl-CoA + 23 H+ + 8 Malonyl CoA + 16 NADPH => 8 CO2 + 9 CoA + 7 H2O + 16 NADP+ + Octadecanoate (n-C18:0) in the cytosol. B-ketoacyl synthetase (octadecanoate) (EC 2.3.1.41), encoded by (fabD and fabF and fabG and fabHA and fabI and ycsD) or (fabD and fabF and fabG and fabHB and fabL and fabZ).
- 14 H+ + Isovaleryl-CoA + 5 Malonyl CoA + 10 NADPH => 5 CO2 + 6 CoA + Fatty acid (Iso-C15:0) + 4 H2O + 10 NADP+ in the cytosol. B-ketoacyl synthetase (Iso-C15:0) (EC 2.3.1.41), encoded by (fabD and fabF and fabG and fabHB and fabL and fabZ) or (fabD and fabF and fabG and fabHA and fabI and ycsD).
- 2-Methylbutanoyl-CoA + 14 H+ + 5 Malonyl CoA + 10 NADPH => 5 CO2 + 6 CoA + Fatty acid (Anteiso-C15:0) + 4 H2O + 10 NADP+ in the cytosol. B-ketoacyl synthetase (Anteiso-C15:0) (EC 2.3.1.41), encoded by (fabD and fabF and fabG and fabHA and fabI and ycsD) or (fabD and fabF and fabG and fabHB and fabL and fabZ).
- 17 H+ + Isobutyryl-CoA + 6 Malonyl CoA + 12 NADPH => 6 CO2 + 7 CoA + Fatty acid (iso-C16:0) + 5 H2O + 12 NADP+ in the cytosol. B-ketoacyl synthetase (Iso-C16:0) (EC 2.3.1.41), encoded by (fabD and fabF and fabG and fabHA and fabI and ycsD) or (fabD and fabF and fabG and fabHB and fabL and fabZ).
- 17 H+ + Isovaleryl-CoA + 6 Malonyl CoA + 12 NADPH => 6 CO2 + 7 CoA + Fatty acid (Iso-C17:0) + 5 H2O + 12 NADP+ in the cytosol. B-ketoacyl synthetase (Iso-C17:0) (EC 2.3.1.41), encoded by (fabD and fabF and fabG and fabHA and fabI and ycsD) or (fabD and fabF and fabG and fabHB and fabL and fabZ).
- 2-Methylbutanoyl-CoA + 17 H+ + 6 Malonyl CoA + 12 NADPH => 6 CO2 + 7 CoA + Fatty acid (Anteiso-C17:0) + 5 H2O + 12 NADP+ in the cytosol. B-ketoacyl synthetase (Anteiso-C17:0) (EC 2.3.1.41), encoded by (fabD and fabF and fabG and fabI and ycsD) or (fabD and fabF and fabG and fabHB and fabL and fabZ).

Genes: fabD, fabF, fabG, fabHA, fabI, ycsD, fabHB, fabL, fabZ